A KEGG organism pathway
Organism: Aliivibrio fischeri ES114 (Prokaryotes > Bacteria > other Gammaproteobacteria > Aliivibrio)
The steps and any description are KEGG's general ones. This genome's genes are matched to them by orthology.

[Genes]
  VF_AR0001: 16S ribosomal RNA [K01977]
  VF_R0001: 16S ribosomal RNA [K01977]
  VF_R0004: 16S ribosomal RNA [K01977]
  VF_R0007: 16S ribosomal RNA [K01977]
  VF_R0012: 16S ribosomal RNA [K01977]
  VF_R0015: 16S ribosomal RNA [K01977]
  VF_R0018: 16S ribosomal RNA [K01977]
  VF_R0021: 16S ribosomal RNA [K01977]
  VF_R0024: 16S ribosomal RNA [K01977]
  VF_R0028: 16S ribosomal RNA [K01977]
  VF_R0031: 16S ribosomal RNA [K01977]
  VF_R0034: 16S ribosomal RNA [K01977]
  VF_AR0002: 23S ribosomal RNA [K01980]
  VF_R0002: 23S ribosomal RNA [K01980]
  VF_R0005: 23S ribosomal RNA [K01980]
  VF_R0008: 23S ribosomal RNA [K01980]
  VF_R0011: 23S ribosomal RNA [K01980]
  VF_R0014: 23S ribosomal RNA [K01980]
  VF_R0017: 23S ribosomal RNA [K01980]
  VF_R0020: 23S ribosomal RNA [K01980]
  VF_R0023: 23S ribosomal RNA [K01980]
  VF_R0027: 23S ribosomal RNA [K01980]
  VF_R0030: 23S ribosomal RNA [K01980]
  VF_R0033: 23S ribosomal RNA [K01980]
  VF_AR0003: 5S ribosomal RNA [K01985]
  VF_R0003: 5S RNA [K01985]
  VF_R0006: 5S RNA [K01985]
  VF_R0009: 5S RNA [K01985]
  VF_R0010: 5S RNA [K01985]
  VF_R0013: 5S RNA [K01985]
  VF_R0016: 5S RNA [K01985]
  VF_R0019: 5S RNA [K01985]
  VF_R0022: 5S RNA [K01985]
  VF_R0025: 5S RNA [K01985]
  VF_R0026: 5S RNA [K01985]
  VF_R0029: 5S RNA [K01985]
  VF_R0032: 5S RNA [K01985]
  rpsA (VF_1759): 30S ribosomal subunit protein S1 [K02945]
  rpsB (VF_1962): 30S ribosomal subunit protein S2 [K02967]
  rpsC (VF_0242): 30S ribosomal subunit protein S3 [K02982]
  rpsD (VF_0261): 30S ribosomal subunit protein S4 [K02986]
  rpsE (VF_0254): 30S ribosomal subunit protein S5 [K02988]
  rpsF (VF_2312): 30S ribosomal subunit protein S6 [K02990]
  rpsG (VF_0231): 30S ribosomal subunit protein S7 [K02992]
  rpsH (VF_0251): 30S ribosomal subunit protein S8 [K02994]
  rpsI (VF_2221): 30S ribosomal subunit protein S9 [K02996]
  rpsJ (VF_0234): 30S ribosomal subunit protein S10 [K02946]
  rpsK (VF_0260): 30S ribosomal subunit protein S11 [K02948]
  rpsL (VF_0230): 30S ribosomal subunit protein S12 [K02950]
  rpsM (VF_0259): 30S ribosomal subunit protein S13 [K02952]
  rpsN (VF_0250): 30S ribosomal subunit protein S14 [K02954]
  rpsO (VF_0489): 30S ribosomal subunit protein S15 [K02956]
  rpsP (VF_0549): 30S ribosomal subunit protein S16 [K02959]
  rpsQ (VF_0245): 30S ribosomal subunit protein S17 [K02961]
  rpsR (VF_2311): 30S ribosomal subunit protein S18 [K02963]
  rpsS (VF_0240): 30S ribosomal subunit protein S19 [K02965]
  rpsT (VF_0464): 30S ribosomal subunit protein S20 [K02968]
  rpsU (VF_2250): 30S ribosomal subunit protein S21 [K02970]
  rplA (VF_2418): 50S ribosomal subunit protein L1 [K02863]
  rplB (VF_0239): 50S ribosomal subunit protein L2 [K02886]
  rplC (VF_0235): 50S ribosomal subunit protein L3 [K02906]
  rplD (VF_0237): 50S ribosomal subunit protein L4 [K02926]
  rplE (VF_0249): 50S ribosomal subunit protein L5 [K02931]
  rplF (VF_0252): 50S ribosomal subunit protein L6 [K02933]
  rplI (VF_2310): 50S ribosomal subunit protein L9 [K02939]
  rplJ (VF_2416): 50S ribosomal subunit protein L10 [K02864]
  rplK (VF_2419): 50S ribosomal subunit protein L11 [K02867]
  rplL (VF_2415): 50S ribosomal subunit protein L7/L12 [K02935]
  rplM (VF_2222): 50S ribosomal subunit protein L13 [K02871]
  rplN (VF_0246): 50S ribosomal subunit protein L14 [K02874]
  rplO (VF_0256): 50S ribosomal subunit protein L15 [K02876]
  rplP (VF_0243): 50S ribosomal subunit protein L16 [K02878]
  rplQ (VF_0263): 50S ribosomal subunit protein L17 [K02879]
  rplR (VF_0253): 50S ribosomal subunit protein L18 [K02881]
  rplS (VF_0552): 50S ribosomal subunit protein L19 [K02884]
  rplT (VF_1218): 50S ribosomal subunit protein L20 [K02887]
  rplU (VF_0278): 50S ribosomal subunit protein L21 [K02888]
  rplV (VF_0241): 50S ribosomal subunit protein L22 [K02890]
  rplW (VF_0238): 50S ribosomal subunit protein L23 [K02892]
  rplX (VF_0248): 50S ribosomal subunit protein L24 [K02895]
  rplY (VF_0862): 50S ribosomal subunit protein L25 [K02897]
  rpmA (VF_0279): 50S ribosomal subunit protein L27 [K02899]
  rpmB (VF_0127): 50S ribosomal subunit protein L28 [K02902]
  rpmC (VF_0244): 50S ribosomal subunit protein L29 [K02904]
  rpmD (VF_0255): 50S ribosomal subunit protein L30 [K02907]
  rpmE (VF_2273): 50S ribosomal subunit protein L31 [K02909]
  rpmF (VF_1744): 50S ribosomal subunit protein L32 [K02911]
  rpmG (VF_0128): 50S ribosomal subunit protein L33 [K02913]
  rpmH (VF_0005): 50S ribosomal protein L34 [K02914]
  rpmI (VF_1217): 50S ribosomal subunit protein L35 [K02916]
  rpmJ (VF_0258): 50S ribosomal subunit protein L36 [K02919]

This pathway is Ribosome - Aliivibrio fischeri ES114.
KEGG pathway vfi03010
Class: Genetic Information Processing > Translation
